Lactobacillus parafarraginis F0439 (Tjmoutinho/Lactobacillus): Anthocyanin biosynthesis
Organism: Lentilactobacillus parafarraginis F0439
6 reactions and 1 gene.
The model file names no subsystems; reactions are grouped by the subsystem or pathway that their identifiers have in BiGG, VMH, KEGG or MetaCyc, so a group may be only a fragment of its pathway.

- 4-Coumaroyl-CoA + Pelargonin <=> CoA + Pelargonidin 3-O-beta-D-glucoside 5-O-(6-coumaroyl-beta-D-glucoside) in the cytosol. hydroxycinnamoyl-CoA:anthocyanidin 3,5-diglucoside 5-O-glucoside-6'''-O-hydroxycinnamoyltransferase (EC 2.3.1.153), encoded by 797515_._3_._peg_._264.
- Caffeoyl-CoA + Cyanin <=> CoA + Cyanidin 3-glucoside 5-caffeoylglucoside in the cytosol. hydroxycinnamoyl-CoA:anthocyanidin 3,5-diglucoside 5-O-glucoside-6'''-O-hydroxycinnamoyltransferase (EC 2.3.1.153), encoded by 797515_._3_._peg_._264.
- Caffeoyl-CoA + Delphin <=> CoA + Delphinidin 3-glucoside 5-caffoyl-glucoside in the cytosol. hydroxycinnamoyl-CoA:anthocyanidin 3,5-diglucoside 5-O-glucoside-6'''-O-hydroxycinnamoyltransferase (EC 2.3.1.153), encoded by 797515_._3_._peg_._264.
- 4-Coumaroyl-CoA + Delphin <=> CoA + Delphinidin 3-O-beta-D-glucoside 5-O-(6-coumaroyl-beta-D-glucoside) in the cytosol. hydroxycinnamoyl-CoA:anthocyanidin 3,5-diglucoside 5-O-glucoside-6'''-O-hydroxycinnamoyltransferase (EC 2.3.1.153), encoded by 797515_._3_._peg_._264.
- Caffeoyl-CoA + Pelargonin <=> CoA + Pelargonidin 3-glucoside 5-caffeoylglucoside in the cytosol. hydroxycinnamoyl-CoA:anthocyanidin 3,5-diglucoside 5-O-glucoside-6'''-O-hydroxycinnamoyltransferase (EC 2.3.1.153), encoded by 797515_._3_._peg_._264.
- 4-Coumaroyl-CoA + Cyanin <=> CoA + Cyanidin 3-O-beta-D-glucoside 5-O-(6-coumaroyl-beta-D-glucoside) in the cytosol. hydroxycinnamoyl-CoA:anthocyanidin 3,5-diglucoside 5-O-glucoside-6'''-O-hydroxycinnamoyltransferase (EC 2.3.1.153), encoded by 797515_._3_._peg_._264.